ecModel (SysBioChalmers/EnzymeConstrained_humanModels): Reactions with no subsystem (part 4 of 5)
Organism: Homo sapiens
2024 reactions and 2024 genes.

- => prot_Q5TCS8 in the extracellular. prot_Q5TCS8_exchange, encoded by AK9.
- => prot_Q5TCX8 in the extracellular. prot_Q5TCX8_exchange, encoded by MAP3K21.
- => prot_Q5UE93 in the extracellular. prot_Q5UE93_exchange, encoded by PIK3R6.
- => prot_Q5VT25 in the extracellular. prot_Q5VT25_exchange, encoded by CDC42BPA.
- => prot_Q5VTY9 in the extracellular. prot_Q5VTY9_exchange, encoded by HHAT.
- => prot_Q5VWC8 in the extracellular. prot_Q5VWC8_exchange, encoded by HACD4.
- => prot_Q5VYS8 in the extracellular. prot_Q5VYS8_exchange, encoded by TUT7.
- => prot_Q5VZY2 in the extracellular. prot_Q5VZY2_exchange, encoded by PLPP4.
- => prot_Q5W0Z9 in the extracellular. prot_Q5W0Z9_exchange, encoded by ZDHHC20.
- => prot_Q5XG87 in the extracellular. prot_Q5XG87_exchange, encoded by TENT4A.
- => prot_Q5XPI4 in the extracellular. prot_Q5XPI4_exchange, encoded by RNF123.
- => prot_Q63HM1 in the extracellular. prot_Q63HM1_exchange, encoded by AFMID.
- => prot_Q63HR2 in the extracellular. prot_Q63HR2_exchange, encoded by TNS2.
- => prot_Q643R3 in the extracellular. prot_Q643R3_exchange, encoded by LPCAT4.
- => prot_Q67FW5 in the extracellular. prot_Q67FW5_exchange, encoded by QTGAL.
- => prot_Q68CP4 in the extracellular. prot_Q68CP4_exchange, encoded by HGSNAT.
- => prot_Q68CQ7 in the extracellular. prot_Q68CQ7_exchange, encoded by GLT8D1.
- => prot_Q6DT37 in the extracellular. prot_Q6DT37_exchange, encoded by CDC42BPG.
- => prot_Q6IA69 in the extracellular. prot_Q6IA69_exchange, encoded by NADSYN1.
- => prot_Q6IPT4 in the extracellular. prot_Q6IPT4_exchange, encoded by CYB5R5.
- => prot_Q6J9G0 in the extracellular. prot_Q6J9G0_exchange, encoded by STYK1.
- => prot_Q6JQN1 in the extracellular. prot_Q6JQN1_exchange, encoded by ACAD10.
- => prot_Q6NVY1 in the extracellular. prot_Q6NVY1_exchange, encoded by HIBCH.
- => prot_Q6P0Q8 in the extracellular. prot_Q6P0Q8_exchange, encoded by MAST2.
- => prot_Q6P1A2 in the extracellular. prot_Q6P1A2_exchange, encoded by LPCAT3.
- => prot_Q6P1J6 in the extracellular. prot_Q6P1J6_exchange, encoded by PLB1.
- => prot_Q6P1M0 in the extracellular. prot_Q6P1M0_exchange, encoded by SLC27A4.
- => prot_Q6P4F1 in the extracellular. prot_Q6P4F1_exchange, encoded by POFUT3.
- => prot_Q6P5Z2 in the extracellular. prot_Q6P5Z2_exchange, encoded by PKN3.
- => prot_Q6P9A2 in the extracellular. prot_Q6P9A2_exchange, encoded by GALNT18.
- => prot_Q6P9G0 in the extracellular. prot_Q6P9G0_exchange, encoded by CYB5D1.
- => prot_Q6PCB7 in the extracellular. prot_Q6PCB7_exchange, encoded by SLC27A1.
- => prot_Q6PCE3 in the extracellular. prot_Q6PCE3_exchange, encoded by PGM2L1.
- => prot_Q6PFW1 in the extracellular. prot_Q6PFW1_exchange, encoded by PPIP5K1.
- => prot_Q6PHR2 in the extracellular. prot_Q6PHR2_exchange, encoded by ULK3.
- => prot_Q6PII5 in the extracellular. prot_Q6PII5_exchange, encoded by HAGHL.
- => prot_Q6PIY7 in the extracellular. prot_Q6PIY7_exchange, encoded by TENT2.
- => prot_Q6PKH6 in the extracellular. prot_Q6PKH6_exchange, encoded by DHRS4L2.
- => prot_Q6PRD7 in the extracellular. prot_Q6PRD7_exchange, encoded by CEMP1.
- => prot_Q6QHF9 in the extracellular. prot_Q6QHF9_exchange, encoded by PAOX.
- => prot_Q6T4P5 in the extracellular. prot_Q6T4P5_exchange, encoded by PLPPR3.
- => prot_Q6UB35 in the extracellular. prot_Q6UB35_exchange, encoded by MTHFD1L.
- => prot_Q6UVY6 in the extracellular. prot_Q6UVY6_exchange, encoded by MOXD1.
- => prot_Q6UWM9 in the extracellular. prot_Q6UWM9_exchange, encoded by UGT2A3.
- => prot_Q6UWP7 in the extracellular. prot_Q6UWP7_exchange, encoded by LCLAT1.
- => prot_Q6UWU2 in the extracellular. prot_Q6UWU2_exchange, encoded by GLB1L.
- => prot_Q6UX72 in the extracellular. prot_Q6UX72_exchange, encoded by B3GNT9.
- => prot_Q6UX98 in the extracellular. prot_Q6UX98_exchange, encoded by ZDHHC24.
- => prot_Q6VVX0 in the extracellular. prot_Q6VVX0_exchange, encoded by CYP2R1.
- => prot_Q6XPS3 in the extracellular. prot_Q6XPS3_exchange, encoded by TPTE2.
- => prot_Q6XQN6 in the extracellular. prot_Q6XQN6_exchange, encoded by NAPRT.
- => prot_Q6XUX3 in the extracellular. prot_Q6XUX3_exchange, encoded by DSTYK.
- => prot_Q6Y1H2 in the extracellular. prot_Q6Y1H2_exchange, encoded by HACD2.
- => prot_Q6Y288 in the extracellular. prot_Q6Y288_exchange, encoded by B3GLCT.
- => prot_Q6YP21 in the extracellular. prot_Q6YP21_exchange, encoded by KYAT3.
- => prot_Q6ZMB0 in the extracellular. prot_Q6ZMB0_exchange, encoded by B3GNT6.
- => prot_Q6ZMG9 in the extracellular. prot_Q6ZMG9_exchange, encoded by CERS6.
- => prot_Q6ZNC8 in the extracellular. prot_Q6ZNC8_exchange, encoded by MBOAT1.
- => prot_Q6ZNF0 in the extracellular. prot_Q6ZNF0_exchange, encoded by ACP7.
- => prot_Q6ZNR0 in the extracellular. prot_Q6ZNR0_exchange, encoded by TMEM91.
- => prot_Q6ZS86 in the extracellular. prot_Q6ZS86_exchange, encoded by GK5.
- => prot_Q6ZT21 in the extracellular. prot_Q6ZT21_exchange, encoded by TMPPE.
- => prot_Q6ZVD8 in the extracellular. prot_Q6ZVD8_exchange, encoded by PHLPP2.
- => prot_Q6ZWL3 in the extracellular. prot_Q6ZWL3_exchange, encoded by CYP4V2.
- => prot_Q6ZWT7 in the extracellular. prot_Q6ZWT7_exchange, encoded by MBOAT2.
- => prot_Q709F0 in the extracellular. prot_Q709F0_exchange, encoded by ACAD11.
- => prot_Q75T13 in the extracellular. prot_Q75T13_exchange, encoded by PGAP1.
- => prot_Q76I76 in the extracellular. prot_Q76I76_exchange, encoded by SSH2.
- => prot_Q76KP1 in the extracellular. prot_Q76KP1_exchange, encoded by B4GALNT4.
- => prot_Q7KZI7 in the extracellular. prot_Q7KZI7_exchange, encoded by MARK2.
- => prot_Q7KZN9 in the extracellular. prot_Q7KZN9_exchange, encoded by COX15.
- => prot_Q7L1S5 in the extracellular. prot_Q7L1S5_exchange, encoded by CHST9.
- => prot_Q7L1T6 in the extracellular. prot_Q7L1T6_exchange, encoded by CYB5R4.
- => prot_Q7L266 in the extracellular. prot_Q7L266_exchange, encoded by ASRGL1.
- => prot_Q7L5N7 in the extracellular. prot_Q7L5N7_exchange, encoded by LPCAT2.
- => prot_Q7L7X3 in the extracellular. prot_Q7L7X3_exchange, encoded by TAOK1.
- => prot_Q7LFX5 in the extracellular. prot_Q7LFX5_exchange, encoded by CHST15.
- => prot_Q7LG56 in the extracellular. prot_Q7LG56_exchange, encoded by RRM2B.
- => prot_Q7LGA3 in the extracellular. prot_Q7LGA3_exchange, encoded by HS2ST1.
- => prot_Q7LGC8 in the extracellular. prot_Q7LGC8_exchange, encoded by CHST3.
- => prot_Q7Z2Z2 in the extracellular. prot_Q7Z2Z2_exchange, encoded by EFL1.
- => prot_Q7Z3B4 in the extracellular. prot_Q7Z3B4_exchange, encoded by NUP54.
- => prot_Q7Z449 in the extracellular. prot_Q7Z449_exchange, encoded by CYP2U1.
- => prot_Q7Z4N8 in the extracellular. prot_Q7Z4N8_exchange, encoded by P4HA3.
- => prot_Q7Z4W1 in the extracellular. prot_Q7Z4W1_exchange, encoded by DCXR.
- => prot_Q7Z5J1 in the extracellular. prot_Q7Z5J1_exchange, encoded by HSD11B1L.
- => prot_Q7Z7M9 in the extracellular. prot_Q7Z7M9_exchange, encoded by GALNT5.
- => prot_Q86SF2 in the extracellular. prot_Q86SF2_exchange, encoded by GALNT7.
- => prot_Q86SG6 in the extracellular. prot_Q86SG6_exchange, encoded by NEK8.
- => prot_Q86SK9 in the extracellular. prot_Q86SK9_exchange, encoded by SCD5.
- => prot_Q86SQ9 in the extracellular. prot_Q86SQ9_exchange, encoded by DHDDS.
- => prot_Q86SR1 in the extracellular. prot_Q86SR1_exchange, encoded by GALNT10.
- => prot_Q86T03 in the extracellular. prot_Q86T03_exchange, encoded by PIP4P1.
- => prot_Q86TP1 in the extracellular. prot_Q86TP1_exchange, encoded by PRUNE1.
- => prot_Q86TX2 in the extracellular. prot_Q86TX2_exchange, encoded by ACOT1.
- => prot_Q86UE8 in the extracellular. prot_Q86UE8_exchange, encoded by TLK2.
- => prot_Q86UL3 in the extracellular. prot_Q86UL3_exchange, encoded by GPAT4.
- => prot_Q86UX6 in the extracellular. prot_Q86UX6_exchange, encoded by STK32C.
- => prot_Q86UY6 in the extracellular. prot_Q86UY6_exchange, encoded by NAA40.
- => prot_Q86UY8 in the extracellular. prot_Q86UY8_exchange, encoded by NT5DC3.
- => prot_Q86V21 in the extracellular. prot_Q86V21_exchange, encoded by AACS.
- => prot_Q86V86 in the extracellular. prot_Q86V86_exchange, encoded by PIM3.
- => prot_Q86V88 in the extracellular. prot_Q86V88_exchange, encoded by MDP1.
- => prot_Q86VD9 in the extracellular. prot_Q86VD9_exchange, encoded by PIGZ.
- => prot_Q86VQ6 in the extracellular. prot_Q86VQ6_exchange, encoded by TXNRD3.
- => prot_Q86VZ5 in the extracellular. prot_Q86VZ5_exchange, encoded by SGMS1.
- => prot_Q86WK7 in the extracellular. prot_Q86WK7_exchange, encoded by AMIGO3.
- => prot_Q86WU2 in the extracellular. prot_Q86WU2_exchange, encoded by LDHD.
- => prot_Q86X52 in the extracellular. prot_Q86X52_exchange, encoded by CHSY1.
- => prot_Q86XE5 in the extracellular. prot_Q86XE5_exchange, encoded by HOGA1.
- => prot_Q86XF0 in the extracellular. prot_Q86XF0_exchange, encoded by DHFR2.
- => prot_Q86XI6 in the extracellular. prot_Q86XI6_exchange, encoded by PPP1R3B.
- => prot_Q86XP1 in the extracellular. prot_Q86XP1_exchange, encoded by DGKH.
- => prot_Q86Y07 in the extracellular. prot_Q86Y07_exchange, encoded by VRK2.
- => prot_Q86Y39 in the extracellular. prot_Q86Y39_exchange, encoded by NDUFA11.
- => prot_Q86Y97 in the extracellular. prot_Q86Y97_exchange, encoded by KMT5C.
- => prot_Q86YH6 in the extracellular. prot_Q86YH6_exchange, encoded by PDSS2.
- => prot_Q86YN1 in the extracellular. prot_Q86YN1_exchange, encoded by DOLPP1.
- => prot_Q86YV5 in the extracellular. prot_Q86YV5_exchange, encoded by PRAG1.
- => prot_Q86Z02 in the extracellular. prot_Q86Z02_exchange, encoded by HIPK1.
- => prot_Q8IU85 in the extracellular. prot_Q8IU85_exchange, encoded by CAMK1D.
- => prot_Q8IUC8 in the extracellular. prot_Q8IUC8_exchange, encoded by GALNT13.
- => prot_Q8IUH4 in the extracellular. prot_Q8IUH4_exchange, encoded by ZDHHC13.
- => prot_Q8IUH5 in the extracellular. prot_Q8IUH5_exchange, encoded by ZDHHC17.
- => prot_Q8IUZ5 in the extracellular. prot_Q8IUZ5_exchange, encoded by PHYKPL.
- => prot_Q8IV08 in the extracellular. prot_Q8IV08_exchange, encoded by PLD3.
- => prot_Q8IV16 in the extracellular. prot_Q8IV16_exchange, encoded by GPIHBP1.
- => prot_Q8IV63 in the extracellular. prot_Q8IV63_exchange, encoded by VRK3.
- => prot_Q8IVF5 in the extracellular. prot_Q8IVF5_exchange, encoded by TIAM2.
- => prot_Q8IVH4 in the extracellular. prot_Q8IVH4_exchange, encoded by ENSG00000151611.
- => prot_Q8IVH8 in the extracellular. prot_Q8IVH8_exchange, encoded by MAP4K3.
- => prot_Q8IVQ6 in the extracellular. prot_Q8IVQ6_exchange, encoded by ZDHHC21.
- => prot_Q8IVS2 in the extracellular. prot_Q8IVS2_exchange, encoded by MCAT.
- => prot_Q8IVS8 in the extracellular. prot_Q8IVS8_exchange, encoded by GLYCTK.
- => prot_Q8IW41 in the extracellular. prot_Q8IW41_exchange, encoded by MAPKAPK5.
- => prot_Q8IWU2 in the extracellular. prot_Q8IWU2_exchange, encoded by LMTK2.
- => prot_Q8IWW8 in the extracellular. prot_Q8IWW8_exchange, encoded by ADHFE1.
- => prot_Q8IWX5 in the extracellular. prot_Q8IWX5_exchange, encoded by SGPP2.
- => prot_Q8IX04 in the extracellular. prot_Q8IX04_exchange, encoded by UEVLD.
- => prot_Q8IXJ6 in the extracellular. prot_Q8IXJ6_exchange, encoded by SIRT2.
- => prot_Q8IXK2 in the extracellular. prot_Q8IXK2_exchange, encoded by GALNT12.
- => prot_Q8IXW5 in the extracellular. prot_Q8IXW5_exchange, encoded by RPAP2.
- => prot_Q8IY17 in the extracellular. prot_Q8IY17_exchange, encoded by PNPLA6.
- => prot_Q8IY26 in the extracellular. prot_Q8IY26_exchange, encoded by PLPP6.
- => prot_Q8IYP9 in the extracellular. prot_Q8IYP9_exchange, encoded by ZDHHC23.
- => prot_Q8IYT8 in the extracellular. prot_Q8IYT8_exchange, encoded by ULK2.
- => prot_Q8IZ52 in the extracellular. prot_Q8IZ52_exchange, encoded by CHPF.
- => prot_Q8IZD2 in the extracellular. prot_Q8IZD2_exchange, encoded by KMT2E.
- => prot_Q8IZL9 in the extracellular. prot_Q8IZL9_exchange, encoded by CDK20.
- => prot_Q8IZN3 in the extracellular. prot_Q8IZN3_exchange, encoded by ZDHHC14.
- => prot_Q8IZV5 in the extracellular. prot_Q8IZV5_exchange, encoded by RDH10.
- => prot_Q8N0V5 in the extracellular. prot_Q8N0V5_exchange, encoded by GCNT2.
- => prot_Q8N0W3 in the extracellular. prot_Q8N0W3_exchange, encoded by FCSK.
- => prot_Q8N0X4 in the extracellular. prot_Q8N0X4_exchange, encoded by CLYBL.
- => prot_Q8N142 in the extracellular. prot_Q8N142_exchange, encoded by ADSS1.
- => prot_Q8N159 in the extracellular. prot_Q8N159_exchange, encoded by NAGS.
- => prot_Q8N1F7 in the extracellular. prot_Q8N1F7_exchange, encoded by NUP93.
- => prot_Q8N1Q1 in the extracellular. prot_Q8N1Q1_exchange, encoded by CA13.
- => prot_Q8N2A8 in the extracellular. prot_Q8N2A8_exchange, encoded by PLD6.
- => prot_Q8N2K0 in the extracellular. prot_Q8N2K0_exchange, encoded by ABHD12.
- => prot_Q8N335 in the extracellular. prot_Q8N335_exchange, encoded by GPD1L.
- => prot_Q8N3E9 in the extracellular. prot_Q8N3E9_exchange, encoded by PLCD3.
- => prot_Q8N3J5 in the extracellular. prot_Q8N3J5_exchange, encoded by PPM1K.
- => prot_Q8N4A0 in the extracellular. prot_Q8N4A0_exchange, encoded by GALNT4.
- => prot_Q8N4C8 in the extracellular. prot_Q8N4C8_exchange, encoded by MINK1.
- => prot_Q8N4L2 in the extracellular. prot_Q8N4L2_exchange, encoded by PIP4P2.
- => prot_Q8N4Q0 in the extracellular. prot_Q8N4Q0_exchange, encoded by PTGR3.
- => prot_Q8N4T8 in the extracellular. prot_Q8N4T8_exchange, encoded by CBR4.
- => prot_Q8N5B7 in the extracellular. prot_Q8N5B7_exchange, encoded by CERS5.
- => prot_Q8N5D6 in the extracellular. prot_Q8N5D6_exchange, encoded by GBGT1.
- => prot_Q8N5M1 in the extracellular. prot_Q8N5M1_exchange, encoded by ATPAF2.
- => prot_Q8N5S9 in the extracellular. prot_Q8N5S9_exchange, encoded by CAMKK1.
- => prot_Q8N5Z0 in the extracellular. prot_Q8N5Z0_exchange, encoded by AADAT.
- => prot_Q8N6G5 in the extracellular. prot_Q8N6G5_exchange, encoded by CSGALNACT2.
- => prot_Q8N6T7 in the extracellular. prot_Q8N6T7_exchange, encoded by SIRT6.
- => prot_Q8N961 in the extracellular. prot_Q8N961_exchange, encoded by ABTB2.
- => prot_Q8N9F0 in the extracellular. prot_Q8N9F0_exchange, encoded by ASPNAT.
- => prot_Q8NB16 in the extracellular. prot_Q8NB16_exchange, encoded by MLKL.
- => prot_Q8NB49 in the extracellular. prot_Q8NB49_exchange, encoded by ATP11C.
- => prot_Q8NBE8 in the extracellular. prot_Q8NBE8_exchange, encoded by ENSG00000213160.
- => prot_Q8NBJ5 in the extracellular. prot_Q8NBJ5_exchange, encoded by COLGALT1.
- => prot_Q8NBL1 in the extracellular. prot_Q8NBL1_exchange, encoded by POGLUT1.
- => prot_Q8NBM4 in the extracellular. prot_Q8NBM4_exchange, encoded by UBAC2.
- => prot_Q8NBN7 in the extracellular. prot_Q8NBN7_exchange, encoded by RDH13.
- => prot_Q8NBQ5 in the extracellular. prot_Q8NBQ5_exchange, encoded by HSD17B11.
- => prot_Q8NBV4 in the extracellular. prot_Q8NBV4_exchange, encoded by PLPP7.
- => prot_Q8NBX0 in the extracellular. prot_Q8NBX0_exchange, encoded by SCCPDH.
- => prot_Q8NBZ7 in the extracellular. prot_Q8NBZ7_exchange, encoded by UXS1.
- => prot_Q8NCC3 in the extracellular. prot_Q8NCC3_exchange, encoded by PLA2G15.
- => prot_Q8NCE2 in the extracellular. prot_Q8NCE2_exchange, encoded by MTMR14.
- => prot_Q8NCG7 in the extracellular. prot_Q8NCG7_exchange, encoded by DAGLB.
- => prot_Q8NCH0 in the extracellular. prot_Q8NCH0_exchange, encoded by CHST14.
- => prot_Q8NCJ5 in the extracellular. prot_Q8NCJ5_exchange, encoded by SPRYD3.
- => prot_Q8NCL4 in the extracellular. prot_Q8NCL4_exchange, encoded by GALNT6.
- => prot_Q8NCN5 in the extracellular. prot_Q8NCN5_exchange, encoded by PDPR.
- => prot_Q8NCR0 in the extracellular. prot_Q8NCR0_exchange, encoded by B3GALNT2.
- => prot_Q8NCW6 in the extracellular. prot_Q8NCW6_exchange, encoded by GALNT11.
- => prot_Q8NE62 in the extracellular. prot_Q8NE62_exchange, encoded by CHDH.
- => prot_Q8NEB5 in the extracellular. prot_Q8NEB5_exchange, encoded by PLPP5.
- => prot_Q8NEB9 in the extracellular. prot_Q8NEB9_exchange, encoded by PIK3C3.
- => prot_Q8NEJ0 in the extracellular. prot_Q8NEJ0_exchange, encoded by DUSP18.
- => prot_Q8NEY4 in the extracellular. prot_Q8NEY4_exchange, encoded by ATP6V1C2.
- => prot_Q8NEZ4 in the extracellular. prot_Q8NEZ4_exchange, encoded by KMT2C.
- => prot_Q8NF37 in the extracellular. prot_Q8NF37_exchange, encoded by LPCAT1.
- => prot_Q8NFF5 in the extracellular. prot_Q8NFF5_exchange, encoded by FLAD1.
- => prot_Q8NFH3 in the extracellular. prot_Q8NFH3_exchange, encoded by NUP43.
- => prot_Q8NFH4 in the extracellular. prot_Q8NFH4_exchange, encoded by NUP37.
- => prot_Q8NFH5 in the extracellular. prot_Q8NFH5_exchange, encoded by NUP35.
- => prot_Q8NFI3 in the extracellular. prot_Q8NFI3_exchange, encoded by ENGASE.
- => prot_Q8NFL0 in the extracellular. prot_Q8NFL0_exchange, encoded by B3GNT7.
- => prot_Q8NFU5 in the extracellular. prot_Q8NFU5_exchange, encoded by IPMK.
- => prot_Q8NFW8 in the extracellular. prot_Q8NFW8_exchange, encoded by CMAS.
- => prot_Q8NG66 in the extracellular. prot_Q8NG66_exchange, encoded by NEK11.
- => prot_Q8NHU3 in the extracellular. prot_Q8NHU3_exchange, encoded by SGMS2.
- => prot_Q8NHY0 in the extracellular. prot_Q8NHY0_exchange, encoded by B4GALNT2.
- => prot_Q8TAS1 in the extracellular. prot_Q8TAS1_exchange, encoded by UHMK1.
- => prot_Q8TBE9 in the extracellular. prot_Q8TBE9_exchange, encoded by NANP.
- => prot_Q8TBF5 in the extracellular. prot_Q8TBF5_exchange, encoded by PIGX.
- => prot_Q8TBX8 in the extracellular. prot_Q8TBX8_exchange, encoded by PIP4K2C.
- => prot_Q8TC12 in the extracellular. prot_Q8TC12_exchange, encoded by RDH11.
- => prot_Q8TCD5 in the extracellular. prot_Q8TCD5_exchange, encoded by NT5C.
- => prot_Q8TCD6 in the extracellular. prot_Q8TCD6_exchange, encoded by PHOSPHO2.
- => prot_Q8TCG2 in the extracellular. prot_Q8TCG2_exchange, encoded by PI4K2B.
- => prot_Q8TCJ2 in the extracellular. prot_Q8TCJ2_exchange, encoded by STT3B.
- => prot_Q8TCT0 in the extracellular. prot_Q8TCT0_exchange, encoded by CERK.
- => prot_Q8TD19 in the extracellular. prot_Q8TD19_exchange, encoded by NEK9.
- => prot_Q8TD30 in the extracellular. prot_Q8TD30_exchange, encoded by GPT2.
- => prot_Q8TDC3 in the extracellular. prot_Q8TDC3_exchange, encoded by BRSK1.
- => prot_Q8TDQ7 in the extracellular. prot_Q8TDQ7_exchange, encoded by GNPDA2.
- => prot_Q8TDR2 in the extracellular. prot_Q8TDR2_exchange, encoded by STK35.
- => prot_Q8TDX6 in the extracellular. prot_Q8TDX6_exchange, encoded by CSGALNACT1.
- => prot_Q8TDX7 in the extracellular. prot_Q8TDX7_exchange, encoded by NEK7.
- => prot_Q8TE04 in the extracellular. prot_Q8TE04_exchange, encoded by PANK1.
- => prot_Q8TE77 in the extracellular. prot_Q8TE77_exchange, encoded by SSH3.
- => prot_Q8TE99 in the extracellular. prot_Q8TE99_exchange, encoded by PXYLP1.
- => prot_Q8TED1 in the extracellular. prot_Q8TED1_exchange, encoded by GPX8.
- => prot_Q8TEK3 in the extracellular. prot_Q8TEK3_exchange, encoded by DOT1L.
- => prot_Q8TEM1 in the extracellular. prot_Q8TEM1_exchange, encoded by NUP210.
- => prot_Q8TEQ8 in the extracellular. prot_Q8TEQ8_exchange, encoded by PIGO.
- => prot_Q8TET4 in the extracellular. prot_Q8TET4_exchange, encoded by GANC.
- => prot_Q8WTR2 in the extracellular. prot_Q8WTR2_exchange, encoded by DUSP19.
- => prot_Q8WTS1 in the extracellular. prot_Q8WTS1_exchange, encoded by ABHD5.
- => prot_Q8WTS6 in the extracellular. prot_Q8WTS6_exchange, encoded by ENSG00000145391.
- => prot_Q8WTX9 in the extracellular. prot_Q8WTX9_exchange, encoded by ZDHHC1.
- => prot_Q8WU08 in the extracellular. prot_Q8WU08_exchange, encoded by STK32A.
- => prot_Q8WUD6 in the extracellular. prot_Q8WUD6_exchange, encoded by CHPT1.
- => prot_Q8WUK0 in the extracellular. prot_Q8WUK0_exchange, encoded by PTPMT1.
- => prot_Q8WUM0 in the extracellular. prot_Q8WUM0_exchange, encoded by NUP133.
- => prot_Q8WUS8 in the extracellular. prot_Q8WUS8_exchange, encoded by SDR42E1.
- => prot_Q8WUY8 in the extracellular. prot_Q8WUY8_exchange, encoded by NAT14.
- => prot_Q8WVB3 in the extracellular. prot_Q8WVB3_exchange, encoded by HEXD.
- => prot_Q8WVQ1 in the extracellular. prot_Q8WVQ1_exchange, encoded by CANT1.
- => prot_Q8WVX9 in the extracellular. prot_Q8WVX9_exchange, encoded by FAR1.
- => prot_Q8WVY7 in the extracellular. prot_Q8WVY7_exchange, encoded by UBLCP1.
- => prot_Q8WWY3 in the extracellular. prot_Q8WWY3_exchange, encoded by PRPF31.
- => prot_Q8WXE1 in the extracellular. prot_Q8WXE1_exchange, encoded by ENSG00000164053.
- => prot_Q8WYL5 in the extracellular. prot_Q8WYL5_exchange, encoded by SSH1.
- => prot_Q8WZ04 in the extracellular. prot_Q8WZ04_exchange, encoded by LRRC51.
- => prot_Q8WZA1 in the extracellular. prot_Q8WZA1_exchange, encoded by POMGNT1.
- => prot_Q92185 in the extracellular. prot_Q92185_exchange, encoded by ST8SIA1.
- => prot_Q92506 in the extracellular. prot_Q92506_exchange, encoded by HSD17B8.
- => prot_Q92521 in the extracellular. prot_Q92521_exchange, encoded by PIGB.
- => prot_Q92523 in the extracellular. prot_Q92523_exchange, encoded by CPT1B.
- => prot_Q92535 in the extracellular. prot_Q92535_exchange, encoded by PIGC.
- => prot_Q92539 in the extracellular. prot_Q92539_exchange, encoded by LPIN2.
- => prot_Q92551 in the extracellular. prot_Q92551_exchange, encoded by IP6K1.
- => prot_Q92562 in the extracellular. prot_Q92562_exchange, encoded by FIG4.
- => prot_Q92569 in the extracellular. prot_Q92569_exchange, encoded by PIK3R3.
- => prot_Q92604 in the extracellular. prot_Q92604_exchange, encoded by LPGAT1.
- => prot_Q92621 in the extracellular. prot_Q92621_exchange, encoded by NUP205.
- => prot_Q92626 in the extracellular. prot_Q92626_exchange, encoded by PXDN.
- => prot_Q92630 in the extracellular. prot_Q92630_exchange, encoded by DYRK2.
- => prot_Q92643 in the extracellular. prot_Q92643_exchange, encoded by PIGK.
- => prot_Q92685 in the extracellular. prot_Q92685_exchange, encoded by ALG3.
- => prot_Q92729 in the extracellular. prot_Q92729_exchange, encoded by PTPRU.
- => prot_Q92781 in the extracellular. prot_Q92781_exchange, encoded by RDH5.
- => prot_Q92800 in the extracellular. prot_Q92800_exchange, encoded by EZH1.
- => prot_Q92813 in the extracellular. prot_Q92813_exchange, encoded by DIO2.
- => prot_Q92820 in the extracellular. prot_Q92820_exchange, encoded by GGH.
- => prot_Q92871 in the extracellular. prot_Q92871_exchange, encoded by PMM1.
- => prot_Q92903 in the extracellular. prot_Q92903_exchange, encoded by CDS1.
- => prot_Q92947 in the extracellular. prot_Q92947_exchange, encoded by GCDH.
- => prot_Q93015 in the extracellular. prot_Q93015_exchange, encoded by NAA80.
- => prot_Q93050 in the extracellular. prot_Q93050_exchange, encoded by ATP6V0A1.
- => prot_Q93063 in the extracellular. prot_Q93063_exchange, encoded by EXT2.
- => prot_Q93096 in the extracellular. prot_Q93096_exchange, encoded by PTP4A1.
- => prot_Q93099 in the extracellular. prot_Q93099_exchange, encoded by HGD.
- => prot_Q969F9 in the extracellular. prot_Q969F9_exchange, encoded by HPS3.
- => prot_Q969G6 in the extracellular. prot_Q969G6_exchange, encoded by RFK.
- => prot_Q969I3 in the extracellular. prot_Q969I3_exchange, encoded by GLYATL1.
- => prot_Q969K7 in the extracellular. prot_Q969K7_exchange, encoded by TMEM54.
- => prot_Q969N2 in the extracellular. prot_Q969N2_exchange, encoded by PIGT.
- => prot_Q969S9 in the extracellular. prot_Q969S9_exchange, encoded by GFM2.
- => prot_Q969T7 in the extracellular. prot_Q969T7_exchange, encoded by NT5C3B.
- => prot_Q969W1 in the extracellular. prot_Q969W1_exchange, encoded by ZDHHC16.
- => prot_Q969X2 in the extracellular. prot_Q969X2_exchange, encoded by ST6GALNAC6.
- => prot_Q96A05 in the extracellular. prot_Q96A05_exchange, encoded by ATP6V1E2.
- => prot_Q96AB6 in the extracellular. prot_Q96AB6_exchange, encoded by NTAN1.
- => prot_Q96AD5 in the extracellular. prot_Q96AD5_exchange, encoded by PNPLA2.
- => prot_Q96AT9 in the extracellular. prot_Q96AT9_exchange, encoded by RPE.
- => prot_Q96BR1 in the extracellular. prot_Q96BR1_exchange, encoded by SGK3.
- => prot_Q96C11 in the extracellular. prot_Q96C11_exchange, encoded by FGGY.
- => prot_Q96C23 in the extracellular. prot_Q96C23_exchange, encoded by GALM.
- => prot_Q96C36 in the extracellular. prot_Q96C36_exchange, encoded by PYCR2.
- => prot_Q96C45 in the extracellular. prot_Q96C45_exchange, encoded by ULK4.
- => prot_Q96CD2 in the extracellular. prot_Q96CD2_exchange, encoded by PPCDC.
- => prot_Q96CM8 in the extracellular. prot_Q96CM8_exchange, encoded by ACSF2.
- => prot_Q96DU7 in the extracellular. prot_Q96DU7_exchange, encoded by ITPKC.
- => prot_Q96EB6 in the extracellular. prot_Q96EB6_exchange, encoded by SIRT1.
- => prot_Q96EF0 in the extracellular. prot_Q96EF0_exchange, encoded by MTMR8.
- => prot_Q96EK6 in the extracellular. prot_Q96EK6_exchange, encoded by GNPNAT1.
- => prot_Q96EU7 in the extracellular. prot_Q96EU7_exchange, encoded by C1GALT1C1.
- => prot_Q96EY8 in the extracellular. prot_Q96EY8_exchange, encoded by MMAB.
- => prot_Q96F10 in the extracellular. prot_Q96F10_exchange, encoded by SAT2.
- => prot_Q96F25 in the extracellular. prot_Q96F25_exchange, encoded by ALG14.
- => prot_Q96FL9 in the extracellular. prot_Q96FL9_exchange, encoded by GALNT14.
- => prot_Q96G03 in the extracellular. prot_Q96G03_exchange, encoded by PGM2.
- => prot_Q96G23 in the extracellular. prot_Q96G23_exchange, encoded by CERS2.
- => prot_Q96G61 in the extracellular. prot_Q96G61_exchange, encoded by NUDT11.
- => prot_Q96GA7 in the extracellular. prot_Q96GA7_exchange, encoded by SDSL.
- => prot_Q96GD0 in the extracellular. prot_Q96GD0_exchange, encoded by PDXP.
- => prot_Q96GD4 in the extracellular. prot_Q96GD4_exchange, encoded by AURKB.
- => prot_Q96GM1 in the extracellular. prot_Q96GM1_exchange, encoded by PLPPR2.
- => prot_Q96GP6 in the extracellular. prot_Q96GP6_exchange, encoded by SCARF2.
- => prot_Q96GR4 in the extracellular. prot_Q96GR4_exchange, encoded by ZDHHC12.
- => prot_Q96GX5 in the extracellular. prot_Q96GX5_exchange, encoded by MASTL.
- => prot_Q96GX9 in the extracellular. prot_Q96GX9_exchange, encoded by APIP.
- => prot_Q96H96 in the extracellular. prot_Q96H96_exchange, encoded by COQ2.
- => prot_Q96HA8 in the extracellular. prot_Q96HA8_exchange, encoded by NTAQ1.
- => prot_Q96HN2 in the extracellular. prot_Q96HN2_exchange, encoded by AHCYL2.
- => prot_Q96HS1 in the extracellular. prot_Q96HS1_exchange, encoded by PGAM5.
- => prot_Q96HY7 in the extracellular. prot_Q96HY7_exchange, encoded by DHTKD1.
- => prot_Q96I15 in the extracellular. prot_Q96I15_exchange, encoded by SCLY.
- => prot_Q96I23 in the extracellular. prot_Q96I23_exchange, encoded by PYURF.
- => prot_Q96I99 in the extracellular. prot_Q96I99_exchange, encoded by SUCLG2.
- => prot_Q96IJ6 in the extracellular. prot_Q96IJ6_exchange, encoded by GMPPA.
- => prot_Q96IX5 in the extracellular. prot_Q96IX5_exchange, encoded by ATP5MK.
- => prot_Q96J92 in the extracellular. prot_Q96J92_exchange, encoded by WNK4.
- => prot_Q96KB5 in the extracellular. prot_Q96KB5_exchange, encoded by PBK.
- => prot_Q96KP4 in the extracellular. prot_Q96KP4_exchange, encoded by CNDP2.
- => prot_Q96KQ7 in the extracellular. prot_Q96KQ7_exchange, encoded by EHMT2.
- => prot_Q96L34 in the extracellular. prot_Q96L34_exchange, encoded by MARK4.
- => prot_Q96L58 in the extracellular. prot_Q96L58_exchange, encoded by B3GALT6.
- => prot_Q96L73 in the extracellular. prot_Q96L73_exchange, encoded by NSD1.
- => prot_Q96M32 in the extracellular. prot_Q96M32_exchange, encoded by AK7.
- => prot_Q96M60 in the extracellular. prot_Q96M60_exchange, encoded by FAM227B.
- => prot_Q96MI6 in the extracellular. prot_Q96MI6_exchange, encoded by PPM1M.
- => prot_Q96MM7 in the extracellular. prot_Q96MM7_exchange, encoded by HS6ST2.
- => prot_Q96N66 in the extracellular. prot_Q96N66_exchange, encoded by MBOAT7.
- => prot_Q96PD7 in the extracellular. prot_Q96PD7_exchange, encoded by DGAT2.
- => prot_Q96PE3 in the extracellular. prot_Q96PE3_exchange, encoded by INPP4A.
- => prot_Q96PE7 in the extracellular. prot_Q96PE7_exchange, encoded by MCEE.
- => prot_Q96PY6 in the extracellular. prot_Q96PY6_exchange, encoded by NEK1.
- => prot_Q96Q11 in the extracellular. prot_Q96Q11_exchange, encoded by TRNT1.
- => prot_Q96Q15 in the extracellular. prot_Q96Q15_exchange, encoded by SMG1.
- => prot_Q96RG2 in the extracellular. prot_Q96RG2_exchange, encoded by PASK.
- => prot_Q96RP7 in the extracellular. prot_Q96RP7_exchange, encoded by GAL3ST4.
- => prot_Q96RP9 in the extracellular. prot_Q96RP9_exchange, encoded by GFM1.
- => prot_Q96RQ3 in the extracellular. prot_Q96RQ3_exchange, encoded by MCCC1.
- => prot_Q96RQ9 in the extracellular. prot_Q96RQ9_exchange, encoded by IL4I1.
- => prot_Q96RR4 in the extracellular. prot_Q96RR4_exchange, encoded by CAMKK2.
- => prot_Q96RU7 in the extracellular. prot_Q96RU7_exchange, encoded by TRIB3.
- => prot_Q96S38 in the extracellular. prot_Q96S38_exchange, encoded by RPS6KC1.
- => prot_Q96S44 in the extracellular. prot_Q96S44_exchange, encoded by TP53RK.
- => prot_Q96S52 in the extracellular. prot_Q96S52_exchange, encoded by PIGS.
- => prot_Q96SB4 in the extracellular. prot_Q96SB4_exchange, encoded by SRPK1.
- => prot_Q96SL4 in the extracellular. prot_Q96SL4_exchange, encoded by GPX7.
- => prot_Q96SQ9 in the extracellular. prot_Q96SQ9_exchange, encoded by CYP2S1.
- => prot_Q96SZ5 in the extracellular. prot_Q96SZ5_exchange, encoded by ADO.
- => prot_Q96T66 in the extracellular. prot_Q96T66_exchange, encoded by NMNAT3.
- => prot_Q96T68 in the extracellular. prot_Q96T68_exchange, encoded by SETDB2.
- => prot_Q99259 in the extracellular. prot_Q99259_exchange, encoded by GAD1.
- => prot_Q99426 in the extracellular. prot_Q99426_exchange, encoded by TBCB.
- => prot_Q99437 in the extracellular. prot_Q99437_exchange, encoded by ATP6V0B.
- => prot_Q99447 in the extracellular. prot_Q99447_exchange, encoded by PCYT2.
- => prot_Q99487 in the extracellular. prot_Q99487_exchange, encoded by PAFAH2.
- => prot_Q99504 in the extracellular. prot_Q99504_exchange, encoded by EYA3.
- => prot_Q99519 in the extracellular. prot_Q99519_exchange, encoded by NEU1.
- => prot_Q99538 in the extracellular. prot_Q99538_exchange, encoded by LGMN.
- => prot_Q99541 in the extracellular. prot_Q99541_exchange, encoded by PLIN2.
- => prot_Q99558 in the extracellular. prot_Q99558_exchange, encoded by MAP3K14.
- => prot_Q99567 in the extracellular. prot_Q99567_exchange, encoded by NUP88.
- => prot_Q99570 in the extracellular. prot_Q99570_exchange, encoded by PIK3R4.
- => prot_Q99638 in the extracellular. prot_Q99638_exchange, encoded by RAD9A.
- => prot_Q99640 in the extracellular. prot_Q99640_exchange, encoded by PKMYT1.
- => prot_Q99643 in the extracellular. prot_Q99643_exchange, encoded by SDHC.
- => prot_Q99683 in the extracellular. prot_Q99683_exchange, encoded by MAP3K5.
- => prot_Q99685 in the extracellular. prot_Q99685_exchange, encoded by MGLL.
- => prot_Q99707 in the extracellular. prot_Q99707_exchange, encoded by MTR.
- => prot_Q99714 in the extracellular. prot_Q99714_exchange, encoded by HSD17B10.
- => prot_Q99735 in the extracellular. prot_Q99735_exchange, encoded by MGST2.
- => prot_Q99743 in the extracellular. prot_Q99743_exchange, encoded by NPAS2.
- => prot_Q99755 in the extracellular. prot_Q99755_exchange, encoded by PIP5K1A.
- => prot_Q99757 in the extracellular. prot_Q99757_exchange, encoded by TXN2.
- => prot_Q99759 in the extracellular. prot_Q99759_exchange, encoded by MAP3K3.
- => prot_Q99766 in the extracellular. prot_Q99766_exchange, encoded by DMAC2L.
- => prot_Q99798 in the extracellular. prot_Q99798_exchange, encoded by ACO2.
- => prot_Q99807 in the extracellular. prot_Q99807_exchange, encoded by COQ7.
- => prot_Q99943 in the extracellular. prot_Q99943_exchange, encoded by AGPAT1.
- => prot_Q99952 in the extracellular. prot_Q99952_exchange, encoded by PTPN18.
- => prot_Q99986 in the extracellular. prot_Q99986_exchange, encoded by VRK1.
- => prot_Q99999 in the extracellular. prot_Q99999_exchange, encoded by GAL3ST1.
- => prot_Q9BQ69 in the extracellular. prot_Q9BQ69_exchange, encoded by MACROD1.
- => prot_Q9BQG0 in the extracellular. prot_Q9BQG0_exchange, encoded by MYBBP1A.